241209_NGAM_coef_update_GAM (AzizBenA/iABA974_SoF1_GEM): Glycine, serine and threonine metabolism
Organism: an organism or community that the file does not name
3 reactions and 6 genes.
The model file names no subsystems; reactions are grouped by the subsystem or pathway that their identifiers have in BiGG, VMH, KEGG or MetaCyc, so a group may be only a fragment of its pathway.

1. ALAS
   Glycine + H+ + Succinyl-CoA <=> 5-Amino-4-oxopentanoate + CO2 + CoA  (cytosol)

2. Betaine-aldehyde dehydrogenase, EC 1.2.1.8
   Betaine aldehyde + H2O + NAD+ => Glycine betaine + 2 H+ + NADH  (cytosol)
   Genes: AAFOLC_08760 or AAFOLC_10255 or AAFOLC_17480

3. Glycine-cleavage complex, EC 1.4.4.2
   Glycine + H+ + Lipoylprotein S2X => S Aminomethyldihydrolipoylprotein CH6NS2X + CO2  (cytosol)
   Genes: (AAFOLC_02465 and AAFOLC_02470) or (AAFOLC_02455 and AAFOLC_02465 and AAFOLC_02470)

Genes: AAFOLC_08760, AAFOLC_10255, AAFOLC_17480, AAFOLC_02465, AAFOLC_02470, AAFOLC_02455